gapfilled_cpd15352_c0 (C-CoMP-STC/GEM-mit1002): Naphthalene degradation
Organism: an organism or community that the file does not name
3 reactions.
The model file names no subsystems; reactions are grouped by the subsystem or pathway that their identifiers have in BiGG, VMH, KEGG or MetaCyc, so a group may be only a fragment of its pathway.

- H2O + NAD + Salicylaldehyde <=> NADH + 2 H+ + SALC in the cytosol. salicylaldehyde:NAD+ oxidoreductase (EC 1.2.1.-, 1.2.1.65), no gene assigned.
- NADH + O2 + H+ + Naphthalene => NAD + cis-1,2-Dihydronaphthalene-1,2-diol in the cytosol. naphthalene,NADH:oxygen oxidoreductase (1,2-hydroxylating) (EC 1.14.12.12), no gene assigned.
- NAD + cis-1,2-Dihydronaphthalene-1,2-diol => NADH + H+ + 1,2-Naphthalenediol in the cytosol. cis-1,2-dihydronaphthalene-1,2-diol:NAD+ 1,2-oxidoreductase (EC 1.3.1.29), no gene assigned.